One subsystem of SRR9205618.asm1 (Gibbons-Lab/2021_microbiome_course_data), a genome-scale metabolic model of an organism or community that the file does not name: 4 reactions and 2 genes.
The model file names no subsystems; reactions are grouped by the subsystem or pathway that their identifiers have in BiGG, VMH, KEGG or MetaCyc, so a group may be only a fragment of its pathway.

1. GDP mannose 6 dehydrogenase
   GDP-D-mannose + H2O + 2 NAD+ -> GDP D mannuronate + 3 H+ + 2 NADH  (cytosol)
   Genes: k141_61_50

2. Prealginate biosynthesis from KT2440
   5 GDP D mannuronate [cytosol] + H2O [cytosol] -> 5 GDP [cytosol] + 5 H+ [periplasm] + Prealginate KT2440 beta 1 4 linked copolymers of beta D mannuronic acid 5 units [periplasm]

3. O Acetylation of Alginate  5 units   acetyl coa dependent
   5 Acetyl-CoA [cytosol] + Prealginate KT2440 beta 1 4 linked copolymers of beta D mannuronic acid 5 units [periplasm] -> Alginate 5 units of D mannuronate completelly acetylated [periplasm] + 5 CoA [cytosol]
   Genes: k141_58_93

4. Alginate secretion  AlgE dependent
   Alginate 5 units of D mannuronate completelly acetylated [periplasm] -> Alginate 5 units of D mannuronate completelly acetylated [extracellular space]

Genes: k141_58_93, k141_61_50

Subsystem: Alginate biosynthesis